1267754.3 (emmamglass/PATHGENN): genome-scale metabolic model of Corynebacterium urealyticum DSM 7111
File 1267754.3.sbml in the GitHub repository emmamglass/PATHGENN.

The model has 1020 reactions, 1094 metabolites and 689 genes. Metabolites by compartment: cytosol 1046, extracellular 48.
The model file names no subsystems; reactions are grouped by the subsystem or pathway that their identifiers have in BiGG, VMH, KEGG or MetaCyc, so a group may be only a fragment of its pathway.

Subsystems (reactions, genes):
- Reactions with no subsystem: 93, 78
- Purine metabolism: 78, 79
- Pyrimidine metabolism: 56, 42
- Exchange and demand reactions: 49, 0
- Transport: 41, 0
- Fatty acid biosynthesis: 34, 16
- Glycolysis / Gluconeogenesis: 26, 27
- Glycine, serine and threonine metabolism: 24, 26
- Porphyrin and chlorophyll metabolism: 22, 29
- Metabolism of xenobiotics by cytochrome P450: 20, 3
- Arginine and proline metabolism: 19, 18
- Alanine, aspartate and glutamate metabolism: 19, 27
- Nicotinate and nicotinamide metabolism: 19, 20
- Phenylalanine, tyrosine and tryptophan biosynthesis: 17, 19
- Valine, leucine and isoleucine biosynthesis: 17, 11
- Ubiquinone and other terpenoid-quinone biosynthesis: 16, 16
- Pentose phosphate pathway: 15, 16
- Terpenoid backbone biosynthesis: 15, 11
- One carbon pool by folate: 15, 13
- Cysteine and methionine metabolism: 15, 16
- Fatty acid elongation: 14, 11
- Phenylalanine metabolism: 14, 31
- Amino sugar and nucleotide sugar metabolism: 13, 9
- Folate biosynthesis: 13, 14
- Glycerophospholipid metabolism: 12, 12
- Lysine biosynthesis: 12, 15
- Pantothenate and CoA biosynthesis: 12, 10
- Starch and sucrose metabolism: 11, 10
- Histidine metabolism: 11, 14
- Valine, leucine and isoleucine degradation: 11, 18
- Citrate cycle (TCA cycle): 11, 12
- Carotenoid biosynthesis: 10, 3
- Fatty Acid Degradation: 9, 22
- Riboflavin metabolism: 9, 7
- Thiamine metabolism: 9, 8
- Fructose and mannose metabolism: 8, 11
- Streptomycin biosynthesis: 8, 10
- Peptidoglycan biosynthesis: 8, 9
- Pyruvate metabolism: 8, 13
- Sulfur metabolism: 8, 11
- Glycerolipid metabolism: 7, 13
- Limonene and pinene degradation: 7, 10
- Methane metabolism: 7, 7
- Benzoate degradation: 7, 10
- Steroid biosynthesis: 7, 1
- Vitamin B6 metabolism: 7, 4
- Drug metabolism - other enzymes: 6, 6
- Nitrogen metabolism: 6, 10
- Glucosinolate biosynthesis: 6, 1
- Drug metabolism - cytochrome P450: 5, 4
- Selenocompound metabolism: 5, 17
- Biosynthesis of unsaturated fatty acids: 5, 4
- Galactose metabolism: 5, 6
- Glyoxylate and dicarboxylate metabolism: 5, 13
- Aminobenzoate degradation: 4, 7
- beta-Alanine metabolism: 4, 14
- Tryptophan metabolism: 4, 7
- D-Glutamine and D-glutamate metabolism: 4, 5
- Propanoate metabolism: 4, 4
- Biotin metabolism: 4, 3
- Glutathione metabolism: 4, 6
- Lipopolysaccharide biosynthesis: 3, 3
- Chloroalkane and chloroalkene degradation: 3, 5
- Tyrosine metabolism: 3, 5
- fatty acid beta-oxidation II (peroxisome): 3, 8
- Lysine degradation: 3, 6
- alpha-Linolenic acid metabolism: 3, 1
- Pentose and glucuronate interconversions: 3, 3
- D-Alanine metabolism: 3, 5
- phytyl diphosphate biosynthesis: 3, 1
- Nitrotoluene degradation: 3, 1
- Carbon fixation in photosynthetic organisms: 2, 2
- Aminoacyl-tRNA biosynthesis: 2, 3
- molybdenum cofactor biosynthesis: 2, 9
- Naphthalene degradation: 2, 2
- Geraniol degradation: 2, 6
- Taurine and hypotaurine metabolism: 2, 2
- Inositol phosphate metabolism: 2, 2
- Cyanoamino acid metabolism: 2, 2
- Steroid degradation: 2, 2
- Butirosin and neomycin biosynthesis: 2, 2
- Biosynthesis of siderophore group nonribosomal peptides: 2, 2
- Primary bile acid biosynthesis: 2, 1
- capsaicin biosynthesis: 2, 0
- Biosynthesis of ansamycins: 1, 1
- Retinol metabolism: 1, 2
- unsaturated, even numbered fatty acid beta-oxidation: 1, 6
- Styrene degradation: 1, 3
- Lipoic acid metabolism: 1, 1
- Phosphonate and phosphinate metabolism: 1, 1
- Sphingolipid metabolism: 1, 1
- S-methyl-5'-thioadenosine degradation III: 1, 1
- pyruvate fermentation to acetate and lactate I: 1, 4
- superpathway of cytosolic glycolysis (plants), pyruvate dehydrogenase and TCA cycle: 1, 5
- Bisphenol degradation: 1, 1
- acetyl-CoA fermentation to butanoate II: 1, 2
- cyanate degradation: 1, 2
- N-Glycan biosynthesis: 1, 1
- methanol oxidation to carbon dioxide: 1, 2
- Ether lipid metabolism: 1, 1
- Phenylpropanoid biosynthesis: 1, 2
- superpathway of seleno-compound metabolism: 1, 1
- Carbon fixation pathways in prokaryotes: 1, 1
- enterobacterial common antigen biosynthesis: 1, 1
- Caprolactam degradation: 1, 1
- iron reduction and absorption: 1, 0
- 9-decynoate biosynthesis: 1, 0
- nitrate reduction I (denitrification): 1, 0
- rubber biosynthesis: 1, 0
- L-leucine degradation I: 1, 0
- L-lysine biosynthesis I: 1, 0
- Monoterpenoid biosynthesis: 1, 0
- poly(ribitol phosphate) wall teichoic acid biosynthesis I (B. subtilis): 1, 0
- nitrite-dependent anaerobic methane oxidation: 1, 0

Biomass reaction Biomass Reaction: 0.4 Protein biosynthesis + 0.15 RNA transcription + 0.05 DNA replication + 0.05 Lipid + 0.2 Cell Wall polymer + 0.2 Cofactor Pool + 20 H2O + 20 ATP => Biomass + 20 ADP + 20 Phosphate